Glycerophospholipid metabolism in Yarrowia lipolytica CLIB122
Subsystem of iYali4_cobra (edkerk/YarrowiaLipolytica-GEM), a genome-scale metabolic model of Yarrowia lipolytica CLIB122. It holds 44 reactions and 28 genes.

1. CDP-diacylglycerol synthase (257), EC 2.7.7.41
   CTP + H+ + phosphatidate <=> CDP-diacylglycerol + diphosphate  (endoplasmic reticulum membrane)
   Genes: YALI0E14443g

2. phosphatidylinositol synthase (875u), EC 2.7.8.11
   CDP-diacylglycerol + myo-inositol => H+ + CMP + 1-phosphatidyl-1D-myo-inositol  (endoplasmic reticulum membrane)
   Genes: YALI0F20328g

3. PS synthase (880u), EC 2.7.8.8
   CDP-diacylglycerol + L-serine => H+ + CMP + phosphatidyl-L-serine  (endoplasmic reticulum membrane)
   Genes: YALI0D08514g

4. CDP-diacylglycerol synthase (258), EC 2.7.7.41
   CTP + H+ + phosphatidate <=> CDP-diacylglycerol + diphosphate  (mitochondrial membrane)
   Genes: YALI0E14443g

5. cardiolipin synthase (251u), EC 2.7.8.-
   CDP-diacylglycerol + phosphatidylglycerol => H+ + CMP + cardiolipin  (mitochondrial membrane)
   Genes: YALI0F23837g

6. CL phospholipase (2584g)
   H2O + cardiolipin => H+ + monolysocardiolipin + fatty acid  (mitochondrial membrane)
   Genes: YALI0D17842g

7. MLCL:PC acyltransferase (2620g)
   phosphatidylcholine + monolysocardiolipin <=> 1-acylglycerophosphocholine + cardiolipin  (mitochondrial membrane)
   Genes: YALI0C14036g

8. lysophosphatidylcholine acyltransferase (710), EC 2.3.1.23
   1-acylglycerophosphocholine + acyl-CoA => phosphatidylcholine + CoA  (mitochondrial membrane)

9. lysoPC acyltransferase, mitochondrial membrane (2812g)
   1-acylglycerophosphocholine + acyl-CoA => phosphatidylcholine + CoA  (mitochondrial membrane)

10. phosphatidylglycerolphosphate synthase (860u), EC 2.7.8.5
   CDP-diacylglycerol + glycerol 3-phosphate => H+ + CMP + 3-(3-sn-phosphatidyl)-sn-glycerol 1-phosphate  (mitochondrial membrane)
   Genes: YALI0E14102g

11. PGP phosphatase (2542g)
   H2O + 3-(3-sn-phosphatidyl)-sn-glycerol 1-phosphate => phosphate + phosphatidylglycerol  (mitochondrial membrane)
   Genes: YALI0A14157g

12. PG phospholipase C (3098g), EC 3.1.4.2
   H2O + phosphatidylglycerol => H+ + glycerol 3-phosphate + diglyceride  (mitochondrial membrane)
   Genes: YALI0F08217g

13. ethanolamine kinase (368), EC 2.7.1.82
   ATP + ethanolamine => H+ + ADP + O-phosphoethanolamine  (cytoplasm)
   Genes: YALI0E16907g

14. phosphoethanolamine cytidyltransferase (885), EC 2.7.7.14
   H+ + CTP + O-phosphoethanolamine => diphosphate + CDP-ethanolamine  (cytoplasm)
   Genes: YALI0C06303g

15. glycerol-3-phosphate dehydrogenase (NAD) (491), EC 1.1.1.8
   H+ + NADH + dihydroxyacetone phosphate => NAD + glycerol 3-phosphate  (cytoplasm)
   Genes: YALI0B02948g

16. glycerol-3-phosphate/dihydroxyacetone phosphate acyltransferase (493), EC 2.3.1.42
   acyl-CoA + dihydroxyacetone phosphate => CoA + acylglycerone phosphate  (endoplasmic reticulum membrane)
   Genes: YALI0C00209g

17. glycerol-3-phosphate/dihydroxyacetone phosphate acyltransferase (494), EC 2.3.1.42
   acyl-CoA + dihydroxyacetone phosphate => acylglycerone phosphate + CoA  (lipid particle)
   Genes: YALI0C00209g

18. acyldihydroxyacetonephosphate reductase (iYL0336)
   acylglycerone phosphate + H+ + NADPH <=> 1-acyl-sn-glycerol 3-phosphate + NADP(+)  (lipid particle)

19. glycerol-3-phosphate/dihydroxyacetone phosphate acyltransferase (495), EC 2.3.1.15
   acyl-CoA + glycerol 3-phosphate => CoA + 1-acyl-sn-glycerol 3-phosphate  (endoplasmic reticulum membrane)
   Genes: YALI0C00209g Closed in the default model.

20. glycerophosphodiester phosphodiesterase (glycerophosphocholine) (497), EC 3.1.4.46
   H2O + sn-glycero-3-phosphocholine => H+ + choline + glycerol 3-phosphate  (cytoplasm)
   Genes: YALI0E32791g

21. choline kinase (273), EC 2.7.1.32
   ATP + choline => H+ + ADP + choline phosphate  (cytoplasm)
   Genes: YALI0E16907g

22. choline phosphate cytididyltransferase (274), EC 2.7.7.15
   H+ + choline phosphate + CTP => diphosphate + CDP-choline  (cytoplasm)
   Genes: YALI0D18271g

23. phosphatidylserine decarboxylase (877), EC 4.1.1.65
   H+ + phosphatidyl-L-serine => CO2 + phosphatidylethanolamine  (mitochondrial membrane)
   Genes: YALI0D21604g

24. phosphatidylserine decarboxylase (878), EC 4.1.1.65
   H+ + phosphatidyl-L-serine => CO2 + phosphatidylethanolamine  (Golgi membrane)
   Genes: YALI0D03480g

25. phosphatidylserine decarboxylase (879), EC 4.1.1.65
   H+ + phosphatidyl-L-serine => CO2 + phosphatidylethanolamine  (vacuolar membrane)
   Genes: YALI0D03480g

26. choline/ethanolaminephosphotransferase (275u), EC 2.7.8.1
   CDP-ethanolamine + diglyceride => H+ + CMP + phosphatidylethanolamine  (endoplasmic reticulum membrane)
   Genes: YALI0C10989g Closed in the default model.

27. PE diacylglycerol acyltransferase (2884g)
   phosphatidylethanolamine + diglyceride <=> triglyceride + 1-acylglycerophosphoethanolamine  (endoplasmic reticulum membrane)
   Genes: YALI0E16797g

28. phosphatidylethanolamine methyltransferase (859u), EC 2.1.1.17
   S-adenosyl-L-methionine + phosphatidylethanolamine => H+ + S-adenosyl-L-homocysteine + phosphatidyl-N-methylethanolamine  (endoplasmic reticulum membrane)
   Genes: YALI0E06061g

29. phospholipid methyltransferase (901u), EC 2.1.1.71
   S-adenosyl-L-methionine + phosphatidyl-N-methylethanolamine => H+ + S-adenosyl-L-homocysteine + phosphatidyl-N,N-dimethylethanolamine  (endoplasmic reticulum membrane)
   Genes: YALI0E12441g

30. phospholipid methyltransferase (900u), EC 2.1.1.71
   S-adenosyl-L-methionine + phosphatidyl-N,N-dimethylethanolamine => H+ + S-adenosyl-L-homocysteine + phosphatidylcholine  (endoplasmic reticulum membrane)
   Genes: YALI0E12441g

31. PC phospholipase B (3022g), EC 3.1.1.5
   H2O + phosphatidylcholine => H+ + 1-acylglycerophosphocholine + fatty acid  (endoplasmic reticulum membrane)
   Genes: YALI0B11044g

32. LPC phospholipase B (3030g), EC 3.1.1.5
   H2O + 1-acylglycerophosphocholine => H+ + sn-glycero-3-phosphocholine + fatty acid  (endoplasmic reticulum membrane)
   Genes: YALI0B11044g

33. cholinephosphotransferase (277u), EC 2.7.8.2
   CDP-choline + diglyceride => H+ + CMP + phosphatidylcholine  (endoplasmic reticulum membrane)
   Genes: YALI0C10989g Closed in the default model.

34. PC phospholipase B (3034g)
   H2O + phosphatidylcholine => H+ + 1-acylglycerophosphocholine + fatty acid  (cell envelope)
   Genes: YALI0E16060g or YALI0D08206g or YALI0B01771g or YALI0E22462g

35. LPC phospholipase B (3042g)
   H2O + 1-acylglycerophosphocholine => H+ + sn-glycero-3-phosphocholine + fatty acid  (cell envelope)
   Genes: YALI0E16060g or YALI0D08206g or YALI0B01771g or YALI0E22462g

36. PE phospholipase B (3046g)
   H2O + phosphatidylethanolamine => H+ + fatty acid + 1-acylglycerophosphoethanolamine  (cell envelope)
   Genes: YALI0E16060g or YALI0D08206g or YALI0B01771g or YALI0E22462g

37. LPE phospholipase B (3054g)
   H2O + 1-acylglycerophosphoethanolamine => H+ + fatty acid + sn-glycero-3-phosphoethanolamine  (cell envelope)
   Genes: YALI0E16060g or YALI0D08206g or YALI0B01771g or YALI0E22462g

38. PS phospholipase B (3058g)
   H2O + phosphatidyl-L-serine => H+ + fatty acid + 1-acylglycerophosphoserine  (cell envelope)
   Genes: YALI0E16060g or YALI0D08206g or YALI0B01771g or YALI0E22462g

39. LPS phospholipase B (3066g)
   H2O + 1-acylglycerophosphoserine => H+ + fatty acid + sn-glycero-3-phosphoserine  (cell envelope)
   Genes: YALI0E16060g or YALI0D08206g or YALI0B01771g or YALI0E22462g

40. LPI phospholipase B (3078g)
   H2O + 1-acylglycerophosphoinositol => H+ + 1-(sn-glycero-3-phospho)-1D-myo-inositol + fatty acid  (cell envelope)
   Genes: YALI0E16060g or YALI0D08206g or YALI0B01771g or YALI0E22462g

41. PC phospholipase D (3104g), EC 3.1.4.4
   H2O + phosphatidylcholine => H+ + choline + phosphatidate  (cell envelope)
   Genes: YALI0E18898g

42. phospholipase D (899u)
   H2O + phosphatidylcholine => H+ + choline + phosphatidate  (cell envelope)
   Genes: YALI0E18898g

43. glycerol-3-phosphate dehydrogenase (fad) (490), EC 1.1.5.3
   FAD + glycerol 3-phosphate => dihydroxyacetone phosphate + FADH2  (mitochondrion)
   Genes: YALI0B13970g

44. glycerol-3-phosphate dehydrogenase (NAD) (492), EC 1.1.1.8
   H+ + NADH + dihydroxyacetone phosphate => NAD + glycerol 3-phosphate  (mitochondrion)
   Genes: YALI0B02948g

Genes: YALI0E14443g, YALI0E16907g, YALI0D18271g, YALI0B13970g, YALI0B02948g, YALI0C00209g, YALI0E32791g, YALI0D21604g, YALI0D03480g, YALI0C06303g, YALI0F23837g, YALI0A14157g, YALI0D17842g, YALI0C14036g, YALI0C10989g, YALI0E16797g, YALI0B11044g, YALI0E16060g, YALI0D08206g, YALI0B01771g, YALI0E22462g, YALI0F08217g, YALI0E18898g, YALI0E06061g, YALI0E14102g, YALI0F20328g, YALI0D08514g, YALI0E12441g